Cecum.out.p_ctg.gfa.seq.fa.len.circular.fa.152 (ParkinsonLab/ChickenGIT_modeling): glycogen degradation I
Organism: an organism or community that the file does not name
21 reactions and 6 genes.

reaction | equation | compartment | EC | gene rule | PMID
sucrose glucohydrolase | H2O + Sucrose -> D-Glucose + D-Fructose | cytosol | 3.2.1.20 | Cecum_out_p_ctg_gfa_seq_fa_len_circular__1828792_1830354 or Cecum_out_p_ctg_gfa_seq_fa_len_circular__1875919_1877265 | -
Amylomaltase (maltotriose) | Maltose + Amylotriose <-> D-Glucose + Maltotetraose | cytosol | 2.4.1.25, 2.4.1.3 | Cecum_out_p_ctg_gfa_seq_fa_len_circular__1214366_1212945 or Cecum_out_p_ctg_gfa_seq_fa_len_circular__1870997_1872466 | -
Amylomaltase (maltotetraose) | Maltose + Maltotetraose <-> D-Glucose + Maltopentaose | cytosol | 2.4.1.25, 2.4.1.3 | Cecum_out_p_ctg_gfa_seq_fa_len_circular__1214366_1212945 or Cecum_out_p_ctg_gfa_seq_fa_len_circular__1870997_1872466 | -
Amylomaltase (maltopentaose) | Maltose + Maltopentaose <-> D-Glucose + Maltohexaose | cytosol | 2.4.1.25, 2.4.1.3 | Cecum_out_p_ctg_gfa_seq_fa_len_circular__1214366_1212945 or Cecum_out_p_ctg_gfa_seq_fa_len_circular__1870997_1872466 | -
Amylomaltase (maltohexaose) | Maltose + Maltohexaose <-> D-Glucose + Maltoheptaose | cytosol | 2.4.1.25, 2.4.1.3 | Cecum_out_p_ctg_gfa_seq_fa_len_circular__1214366_1212945 or Cecum_out_p_ctg_gfa_seq_fa_len_circular__1870997_1872466 | -
D-Ribose 1,5-phosphomutase | Ribose 1-phosphate <-> ribose-5-phosphate | cytosol | 5.4.2.2, 2.7.5.1 | Cecum_out_p_ctg_gfa_seq_fa_len_circular__246466_244928 | -
alpha-D-Hexose 1-phosphate 1,6-phosphomutase | alpha-D-Hexose 1-phosphate <-> alpha-D-Hexose 6-phosphate | cytosol | 5.4.2.2, 2.7.5.1 | Cecum_out_p_ctg_gfa_seq_fa_len_circular__246466_244928 | -
Maltodextrin glucosidase (maltotriose) | H2O + Amylotriose -> Maltose + D-Glucose | cytosol | 3.2.1.20 | Cecum_out_p_ctg_gfa_seq_fa_len_circular__1828792_1830354 or Cecum_out_p_ctg_gfa_seq_fa_len_circular__1875919_1877265 | -
maltose glucohydrolase | H2O + Maltose -> 2 D-Glucose | cytosol | 3.2.1.20 | Cecum_out_p_ctg_gfa_seq_fa_len_circular__1828792_1830354 or Cecum_out_p_ctg_gfa_seq_fa_len_circular__1875919_1877265 | -
1,4-alpha-D-Glucan:orthophosphate alpha-D-glucosyltransferase | Phosphate + Starch -> Glucose-1-phosphate + Amylose | cytosol | 2.4.1.1 | Cecum_out_p_ctg_gfa_seq_fa_len_circular__545390_542991 | -
alpha-D-Glucose 1-phosphate 1,6-phosphomutase | Glucose-1-phosphate <-> D-glucose-6-phosphate | cytosol | 5.4.2.2, 2.7.5.1 | Cecum_out_p_ctg_gfa_seq_fa_len_circular__246466_244928 | -
glycogen phosphorylase | Phosphate + branching glycogen <-> Glucose-1-phosphate + glycogen(n-1)branch | cytosol | 2.4.1.1 | Cecum_out_p_ctg_gfa_seq_fa_len_circular__545390_542991 | -
alpha-D-glucose 1,6-phosphomutase | Glucose-1-phosphate <-> beta-D-Glucose 6-phosphate | cytosol | 5.4.2.2, 2.7.5.1 | Cecum_out_p_ctg_gfa_seq_fa_len_circular__246466_244928 | -
Maltodextrin glucosidase (dextrin) | 5 H2O + Dextrin -> 6 D-Glucose | cytosol | 3.2.1.20 | Cecum_out_p_ctg_gfa_seq_fa_len_circular__1828792_1830354 or Cecum_out_p_ctg_gfa_seq_fa_len_circular__1875919_1877265 | -
maltose glucohydrolase | H2O + alpha-Maltose -> 2 ALPHA-D-GLUCOSE | cytosol | 3.2.1.20 | Cecum_out_p_ctg_gfa_seq_fa_len_circular__1828792_1830354 or Cecum_out_p_ctg_gfa_seq_fa_len_circular__1875919_1877265 | -
maltose glucohydrolase | H2O + beta-Maltose -> 2 ALPHA-D-GLUCOSE | cytosol | 3.2.1.20 | Cecum_out_p_ctg_gfa_seq_fa_len_circular__1828792_1830354 or Cecum_out_p_ctg_gfa_seq_fa_len_circular__1875919_1877265 | -
sucrose glucohydrolase | H2O + Sucrose -> beta-D-Glucose + D-Fructose | cytosol | 3.2.1.20 | Cecum_out_p_ctg_gfa_seq_fa_len_circular__1828792_1830354 or Cecum_out_p_ctg_gfa_seq_fa_len_circular__1875919_1877265 | -
sucrose glucohydrolase | H2O + Sucrose -> D-Fructose + ALPHA-D-GLUCOSE | cytosol | 3.2.1.20 | Cecum_out_p_ctg_gfa_seq_fa_len_circular__1828792_1830354 or Cecum_out_p_ctg_gfa_seq_fa_len_circular__1875919_1877265 | -
D-Ribose 1,5-phosphomutase | Ribose 1-phosphate <-> alpha-D-Ribose 5-phosphate | cytosol | 5.4.2.2, 2.7.5.1 | Cecum_out_p_ctg_gfa_seq_fa_len_circular__246466_244928 | -
R06185 | Phosphate + Dextrin -> Glucose-1-phosphate + Amylose | cytosol | 2.4.1.1 | Cecum_out_p_ctg_gfa_seq_fa_len_circular__545390_542991 | -
maltodextrin glucosidase | 3 H2O + Maltodextrin -> 4 D-Glucose | cytosol | 3.2.1.20 | Cecum_out_p_ctg_gfa_seq_fa_len_circular__1828792_1830354 or Cecum_out_p_ctg_gfa_seq_fa_len_circular__1875919_1877265 | -